A KEGG organism pathway
Organism: Geobacter metallireducens (Prokaryotes > Bacteria > Thermodesulfobacteriota > Geobacter) (part 5 of 7)
Derived from the reference map by orthology, which does not show that the pathway is active here.

## Reaction sequence 76
3. 4-Amino-2-methyl-5-(phosphooxymethyl)pyrimidine <=> 4-Amino-5-hydroxymethyl-2-methylpyrimidine diphosphate. Reaction R04509 (thiE_thiD), as in step 7 of reaction sequence 59.
4. 4-Amino-5-hydroxymethyl-2-methylpyrimidine diphosphate + 4-Methyl-5-(2-phosphooxyethyl)thiazole <=> Thiamin monophosphate. 4-Amino-5-hydroxymethyl-2-methylpyrimidine diphosphate + 4-Methyl-5-(2-phosphooxyethyl)thiazole <=> Diphosphate + Thiamin monophosphate (R03223, EC 2.5.1.3). Catalysed by thiamine-phosphate pyrophosphorylase: tenI; hydroxymethylpyrimidine kinase / phosphomethylpyrimidine kinase / thiamine-phosphate diphosphorylase: thiE_thiD.

## Reaction sequence 77 (genes listed for only part of it)
1. L-Arginine <=> Agmatine. L-Arginine <=> Agmatine + CO2 (R00566, EC 4.1.1.19). Catalysed by arginine decarboxylase: speA (Gmet_0904).
2. Agmatine <=> Putrescine. Reaction R01157. No gene is listed for this step.
3. New starting compound: S-Adenosyl-L-methionine <=> S-Adenosylmethioninamine. Reaction R00178. No gene is listed for this step.
4. S-Adenosylmethioninamine + Putrescine <=> Spermidine. S-Adenosylmethioninamine + Putrescine <=> 5'-Methylthioadenosine + Spermidine (R01920, EC 2.5.1.16). Catalysed by spermidine synthase: Gmet_0583.

## Reaction sequence 78 (genes listed for only part of it)
1. Propanoyl-CoA <=> (S)-Methylmalonyl-CoA. Reaction R01859. No gene is listed for this step.
2. (S)-Methylmalonyl-CoA <=> (R)-Methylmalonyl-CoA. (R)-Methylmalonyl-CoA <=> (S)-Methylmalonyl-CoA (R02765, EC 5.1.99.1). Catalysed by methylmalonyl-CoA/ethylmalonyl-CoA epimerase: mceE (Gmet_3253).
3. (R)-Methylmalonyl-CoA <=> Succinyl-CoA (R00833, EC 5.4.99.2). Catalysed by methylmalonyl-CoA mutase, N-terminal domain: Gmet_2209, Gmet_3251; methylmalonyl-CoA mutase, C-terminal domain: Gmet_1574, Gmet_2208.

## Reaction sequence 79 (genes listed for only part of it)
1. D-Galactose <=> alpha-D-Galactose. Reaction R10619. No gene is listed for this step.
2. alpha-D-Galactose <=> alpha-D-Galactose 1-phosphate. Reaction R01092. No gene is listed for this step.
3. alpha-D-Galactose 1-phosphate + UDP-glucose <=> UDP-alpha-D-galactose + D-Glucose 1-phosphate. UDP-glucose + alpha-D-Galactose 1-phosphate <=> D-Glucose 1-phosphate + UDP-alpha-D-galactose (R00955, EC 2.7.7.12). Catalysed by UDPglucose--hexose-1-phosphate uridylyltransferase: galT (Gmet_3176).
4. UDP-alpha-D-galactose <=> UDP-glucose. UDP-glucose <=> UDP-alpha-D-galactose (R00291, EC 5.1.3.2). Catalysed by UDP-glucose 4-epimerase: galE-2 (Gmet_1486), galE-1 (Gmet_2329).

## Reaction sequence 80 (genes listed for only part of it)
1. GMP <=> Guanosine. GMP + H2O <=> Guanosine + Orthophosphate (R01227, EC 3.1.3.5, 3.1.3.-). Catalysed by 5'/3'-nucleotidase: surE; GMP/IMP 5'-nucleotidase: Gmet_1630.
2. Guanosine <=> Guanine. Guanosine + Orthophosphate <=> Guanine + alpha-D-Ribose 1-phosphate (R02147, EC 2.4.2.1). Catalysed by purine-nucleoside/S-methyl-5'-thioadenosine phosphorylase / adenosine deaminase: Gmet_3434; purine/pyrimidine-nucleoside phosphorylase: Gmet_1778.
3. Guanine <=> Xanthine. Reaction R01676. No gene is listed for this step.
4. Xanthine <=> Urate. Reaction R02103 or R02107. No gene is listed for this step.

## Reaction sequence 81 (genes listed for only part of it)
1. Sedoheptulose 7-phosphate <=> D-glycero-alpha-D-manno-Heptose 7-phosphate (R09769, EC 5.3.1.28). Catalysed by D-sedoheptulose 7-phosphate isomerase: gmhA.
2. D-glycero-alpha-D-manno-Heptose 7-phosphate <=> D-glycero-alpha-D-manno-Heptose 1,7-bisphosphate. Reaction R09770. No gene is listed for this step.
3. D-glycero-alpha-D-manno-Heptose 1,7-bisphosphate <=> D-glycero-alpha-D-manno-Heptose 1-phosphate. D-glycero-alpha-D-manno-Heptose 1,7-bisphosphate + H2O <=> D-glycero-alpha-D-manno-Heptose 1-phosphate + Orthophosphate (R09771, EC 3.1.3.83). Catalysed by D-glycero-D-manno-heptose 1,7-bisphosphate phosphatase: gmhB.
4. D-glycero-alpha-D-manno-Heptose 1-phosphate <=> GDP-D-glycero-alpha-D-manno-heptose. Reaction R09772. No gene is listed for this step.

## Reaction sequence 82 (genes listed for only part of it)
1. UDP-N-acetyl-alpha-D-glucosamine <=> UDP-N-acetyl-2-amino-2-deoxy-D-glucuronate. UDP-N-acetyl-alpha-D-glucosamine + 2 NAD+ + H2O <=> UDP-N-acetyl-2-amino-2-deoxy-D-glucuronate + 2 NADH + 2 H+ (R00421, EC 1.1.1.136). Catalysed by UDP-N-acetyl-D-glucosamine/UDP-N-acetyl-D-galactosamine dehydrogenase: capL (Gmet_1994).
2. UDP-N-acetyl-2-amino-2-deoxy-D-glucuronate <=> UDP-N-acetyl-D-galactosaminuronic acid. Reaction R08706. No gene is listed for this step.
3. From the substrate of step 1: UDP-N-acetyl-alpha-D-glucosamine <=> UDP-N-acetyl-D-galactosamine. Reaction R00418. No gene is listed for this step.
4. UDP-N-acetyl-D-galactosamine <=> UDP-N-acetyl-D-galactosaminuronic acid. UDP-N-acetyl-D-galactosamine + 2 NAD+ + H2O <=> UDP-N-acetyl-D-galactosaminuronic acid + 2 NADH + 2 H+ (R06894, EC 1.1.1.-). Catalysed by UDP-N-acetyl-D-glucosamine/UDP-N-acetyl-D-galactosamine dehydrogenase: capL.

## Reaction sequence 83 (genes listed for only part of it)
1. UDP-N-acetyl-alpha-D-glucosamine <=> UDP-2-acetamido-4-dehydro-2,6-dideoxyglucose. Reaction R10266. No gene is listed for this step.
2. UDP-2-acetamido-4-dehydro-2,6-dideoxyglucose <=> UDP-2-acetamido-2,6-dideoxy-alpha-D-glucose. UDP-2-acetamido-4-dehydro-2,6-dideoxyglucose + NADPH + H+ <=> UDP-2-acetamido-2,6-dideoxy-alpha-D-glucose + NADP+ (R12556, EC 1.1.1.426). Catalysed by UDP-N-acetyl-alpha-D-quinovosamine dehydrogenase: Gmet_1335. Alternatively: UDP-2-acetamido-4-dehydro-2,6-dideoxyglucose + NADH + H+ <=> UDP-2-acetamido-2,6-dideoxy-alpha-D-glucose + NAD+ (R12760, EC 1.1.1.426). Catalysed by UDP-N-acetyl-alpha-D-quinovosamine dehydrogenase: Gmet_1335.

## Further reactions
  trans-Hexadec-2-enoyl-CoA <=> (S)-3-Hydroxyhexadecanoyl-CoA. (S)-3-Hydroxyhexadecanoyl-CoA <=> trans-Hexadec-2-enoyl-CoA + H2O (R04738, EC 4.2.1.17). Catalysed by 3-hydroxyacyl-CoA dehydrogenase / enoyl-CoA hydratase / 3-hydroxybutyryl-CoA epimerase: Gmet_2196.
  (S)-3-Hydroxyhexadecanoyl-CoA <=> 3-Oxopalmitoyl-CoA. (S)-3-Hydroxyhexadecanoyl-CoA + NAD+ <=> 3-Oxopalmitoyl-CoA + NADH + H+ (R04737, EC 1.1.1.35). Catalysed by 3-hydroxyacyl-CoA dehydrogenase / enoyl-CoA hydratase / 3-hydroxybutyryl-CoA epimerase: Gmet_2196.
  trans-Tetradec-2-enoyl-CoA <=> (S)-3-Hydroxytetradecanoyl-CoA. (S)-3-Hydroxytetradecanoyl-CoA <=> trans-Tetradec-2-enoyl-CoA + H2O (R04740, EC 4.2.1.17). Catalysed by 3-hydroxyacyl-CoA dehydrogenase / enoyl-CoA hydratase / 3-hydroxybutyryl-CoA epimerase: Gmet_2196.
  (S)-3-Hydroxytetradecanoyl-CoA <=> 3-Oxotetradecanoyl-CoA. (S)-3-Hydroxytetradecanoyl-CoA + NAD+ <=> 3-Oxotetradecanoyl-CoA + NADH (R04739, EC 1.1.1.35). Catalysed by 3-hydroxyacyl-CoA dehydrogenase / enoyl-CoA hydratase / 3-hydroxybutyryl-CoA epimerase: Gmet_2196.
  2-trans-Dodecenoyl-CoA <=> (S)-3-Hydroxydodecanoyl-CoA. (S)-3-Hydroxydodecanoyl-CoA <=> 2-trans-Dodecenoyl-CoA + H2O (R04170, EC 4.2.1.17). Catalysed by 3-hydroxyacyl-CoA dehydrogenase / enoyl-CoA hydratase / 3-hydroxybutyryl-CoA epimerase: Gmet_2196.
  (S)-3-Hydroxydodecanoyl-CoA <=> 3-Oxododecanoyl-CoA. (S)-3-Hydroxydodecanoyl-CoA + NAD+ <=> 3-Oxododecanoyl-CoA + NADH + H+ (R04741, EC 1.1.1.35). Catalysed by 3-hydroxyacyl-CoA dehydrogenase / enoyl-CoA hydratase / 3-hydroxybutyryl-CoA epimerase: Gmet_2196.
  trans-Dec-2-enoyl-CoA <=> (S)-Hydroxydecanoyl-CoA. (S)-Hydroxydecanoyl-CoA <=> trans-Dec-2-enoyl-CoA + H2O (R04744, EC 4.2.1.17). Catalysed by 3-hydroxyacyl-CoA dehydrogenase / enoyl-CoA hydratase / 3-hydroxybutyryl-CoA epimerase: Gmet_2196.
  trans-Oct-2-enoyl-CoA <=> (S)-3-Hydroxyoctanoyl-CoA. (S)-3-Hydroxyoctanoyl-CoA <=> trans-Oct-2-enoyl-CoA + H2O (R04746, EC 4.2.1.17). Catalysed by 3-hydroxyacyl-CoA dehydrogenase / enoyl-CoA hydratase / 3-hydroxybutyryl-CoA epimerase: Gmet_2196.
  (S)-3-Hydroxyoctanoyl-CoA <=> 3-Oxooctanoyl-CoA. (S)-3-Hydroxyoctanoyl-CoA + NAD+ <=> 3-Oxooctanoyl-CoA + NADH + H+ (R04745, EC 1.1.1.35). Catalysed by 3-hydroxyacyl-CoA dehydrogenase / enoyl-CoA hydratase / 3-hydroxybutyryl-CoA epimerase: Gmet_2196.
  Hexanoyl-CoA <=> trans-Hex-2-enoyl-CoA. Hexanoyl-CoA + FAD <=> trans-Hex-2-enoyl-CoA + FADH2 (R04751, EC 1.3.8.1). Catalysed by butyryl-CoA dehydrogenase: Gmet_1715.
  trans-Hex-2-enoyl-CoA <=> (S)-Hydroxyhexanoyl-CoA. (S)-Hydroxyhexanoyl-CoA <=> trans-Hex-2-enoyl-CoA + H2O (R04749, EC 4.2.1.17). Catalysed by 3-hydroxyacyl-CoA dehydrogenase / enoyl-CoA hydratase / 3-hydroxybutyryl-CoA epimerase: Gmet_2196.
  (S)-Hydroxyhexanoyl-CoA <=> 3-Oxohexanoyl-CoA. (S)-Hydroxyhexanoyl-CoA + NAD+ <=> 3-Oxohexanoyl-CoA + NADH + H+ (R04748, EC 1.1.1.35). Catalysed by 3-hydroxyacyl-CoA dehydrogenase / enoyl-CoA hydratase / 3-hydroxybutyryl-CoA epimerase: Gmet_2196.
  3-Oxohexanoyl-CoA <=> Butanoyl-CoA + Acetyl-CoA. Acetyl-CoA + Butanoyl-CoA <=> CoA + 3-Oxohexanoyl-CoA (R01177, EC 2.3.1.9). Catalysed by acetyl-CoA C-acetyltransferase: Gmet_1719, bamN, Gmet_2197, Gmet_2213, Gmet_2268, Gmet_3302.
  Butanoyl-CoA <=> Crotonoyl-CoA. Butanoyl-CoA + FAD <=> FADH2 + Crotonoyl-CoA (R01175, EC 1.3.8.1). Catalysed by butyryl-CoA dehydrogenase: Gmet_1715.
  (25R)-3alpha,7alpha,12alpha-Trihydroxy-5beta-cholestan-26-oyl-CoA <=> (25S)-3alpha,7alpha,12alpha-Trihydroxy-5beta-cholestan-26-oyl-CoA (R08734, EC 5.1.99.4). Catalysed by alpha-methylacyl-CoA racemase: Gmet_1711.
  (25R)-3alpha,7alpha-Dihydroxy-5beta-cholestanoyl-CoA <=> (25S)-3alpha,7alpha-Dihydroxy-5beta-cholestanoyl-CoA (R08739, EC 5.1.99.4). Catalysed by alpha-methylacyl-CoA racemase: Gmet_1711.
  3-Hydroxypropionyl-CoA <=> Propenoyl-CoA. 3-Hydroxypropionyl-CoA <=> Propenoyl-CoA + H2O (R03045, EC 4.2.1.17). Catalysed by 3-hydroxyacyl-CoA dehydrogenase / enoyl-CoA hydratase / 3-hydroxybutyryl-CoA epimerase: Gmet_2196.
  Propenoyl-CoA <=> Propanoyl-CoA. Propanoyl-CoA + NADP+ <=> Propenoyl-CoA + NADPH + H+ (R00919, EC 1.3.1.-). Catalysed by acrylyl-CoA reductase (NADPH): acuI (Gmet_0804).
  2-Hydroxymuconate <=> gamma-Oxalocrotonate (R03966, EC 5.3.2.6). Catalysed by 4-oxalocrotonate tautomerase: Gmet_1510.
  2-Hydroxy-5-methyl-cis,cis-muconate <=> 2-Oxo-5-methyl-cis-muconate (R05389, EC 5.3.2.6). Catalysed by 4-oxalocrotonate tautomerase: Gmet_1510.
  2-Oxoglutarate + Acetyl-CoA <=> (R)-2-Hydroxybutane-1,2,4-tricarboxylate. Acetyl-CoA + H2O + 2-Oxoglutarate <=> (R)-2-Hydroxybutane-1,2,4-tricarboxylate + CoA (R00271, EC 2.3.3.14). Catalysed by homocitrate synthase NifV: nifV (Gmet_0692).
  (2S)-Ethylmalonyl-CoA <=> (2R)-Ethylmalonyl-CoA (R09979, EC 5.1.99.1). Catalysed by methylmalonyl-CoA/ethylmalonyl-CoA epimerase: mceE.
  2-Oxoglutarate <=> L-Glutamate. L-Glutamate + NADP+ + H2O <=> 2-Oxoglutarate + Ammonia + NADPH + H+ (R00248, EC 1.4.1.13, 1.4.1.4). Catalysed by glutamate dehydrogenase (NADP+): gdhA (Gmet_1186); glutamate synthase (NADPH) large chain: gltS (Gmet_0147).
  D-Erythrose 4-phosphate + Glycerone phosphate <=> Sedoheptulose 1,7-bisphosphate. Sedoheptulose 1,7-bisphosphate <=> Glycerone phosphate + D-Erythrose 4-phosphate (R01829, EC 4.1.2.13). Catalysed by fructose-bisphosphate aldolase, class II: Gmet_1761, Gmet_2383.
  5'-Methylthioadenosine <=> 5-Methylthio-D-ribose. 5'-Methylthioadenosine + H2O <=> Adenine + 5-Methylthio-D-ribose (R01401, EC 3.2.2.9). Catalysed by adenosylhomocysteine nucleosidase: Gmet_1274.
  5'-Methylthioadenosine <=> S-Methyl-5-thio-D-ribose 1-phosphate. 5'-Methylthioadenosine + Orthophosphate <=> Adenine + S-Methyl-5-thio-D-ribose 1-phosphate (R01402, EC 2.4.2.28). Catalysed by 5'-methylthioadenosine phosphorylase: mtaP (Gmet_2684); purine-nucleoside/S-methyl-5'-thioadenosine phosphorylase / adenosine deaminase: Gmet_3434.
  S-Methyl-5-thio-D-ribose 1-phosphate <=> S-Methyl-5-thio-D-ribulose 1-phosphate (R04420, EC 5.3.1.23). Catalysed by methylthioribose-1-phosphate isomerase: mtnA (Gmet_0072).
  trans-Anhydromevalonate 5-phosphate <=> Isopentenyl phosphate. trans-Anhydromevalonate 5-phosphate <=> Isopentenyl phosphate + CO2 (R12895, EC 4.1.1.126). Catalysed by flavin prenyltransferase: Gmet_2105, Gmet_3392.
  5-Oxopentanoate <=> Glutarate. 5-Oxopentanoate + NAD+ + H2O <=> Glutarate + NADH + H+ (R02401, EC 1.2.1.20). Catalysed by succinate-semialdehyde dehydrogenase / glutarate-semialdehyde dehydrogenase: gabD.
  Glutaryl-CoA <=> Crotonoyl-CoA. Glutaryl-CoA + Electron-transferring flavoprotein <=> Crotonoyl-CoA + Reduced electron-transferring flavoprotein + CO2 (R02488, EC 1.3.8.6). Catalysed by glutaryl-CoA dehydrogenase: bamM (Gmet_2075).
  2-Phosphoglycolate <=> Glycolate. 2-Phosphoglycolate + H2O <=> Glycolate + Orthophosphate (R01334, EC 3.1.3.18). Catalysed by phosphoglycolate phosphatase: Gmet_2112, Gmet_2290.
  Glycolate + Oxygen <=> Glyoxylate + Hydrogen peroxide (R00475, EC 1.1.3.15). Catalysed by glycolate dehydrogenase FAD-linked subunit: larD (Gmet_3245); glycolate dehydrogenase iron-sulfur subunit: larF (Gmet_3246).
  Uridine <=> alpha-D-Ribose 1-phosphate. Uridine + Orthophosphate <=> Uracil + alpha-D-Ribose 1-phosphate (R01876, EC 2.4.2.2). Catalysed by purine/pyrimidine-nucleoside phosphorylase: Gmet_1778.
  Demethylmenaquinol <=> Menaquinol. Demethylmenaquinol + S-Adenosyl-L-methionine <=> Menaquinol + S-Adenosyl-L-homocysteine (R09736, EC 2.1.1.163). Catalysed by demethylmenaquinone methyltransferase / 2-methoxy-6-polyprenyl-1,4-benzoquinol methylase: Gmet_1167.
  4-Hydroxybenzoate + all-trans-Polyprenyl diphosphate <=> 4-Hydroxy-3-polyprenylbenzoate. all-trans-Polyprenyl diphosphate + 4-Hydroxybenzoate <=> 4-Hydroxy-3-polyprenylbenzoate + Diphosphate (R05000, EC 2.5.1.39). Catalysed by 4-hydroxybenzoate polyprenyltransferase: Gmet_3393.
  4-Hydroxy-3-polyprenylbenzoate <=> 2-Polyprenylphenol. 2-Polyprenylphenol + CO2 <=> 4-Hydroxy-3-polyprenylbenzoate (R04985, EC 4.1.1.98). Catalysed by 4-hydroxy-3-polyprenylbenzoate decarboxylase: Gmet_0993; flavin prenyltransferase: Gmet_2105, Gmet_3392.
  2-Methoxy-6-all-trans-polyprenyl-1,4-benzoquinol <=> 5-Methoxy-2-methyl-3-(all-trans-polyprenyl)benzene-1,4-diol. S-Adenosyl-L-methionine + 2-Methoxy-6-all-trans-polyprenyl-1,4-benzoquinol <=> S-Adenosyl-L-homocysteine + 5-Methoxy-2-methyl-3-(all-trans-polyprenyl)benzene-1,4-diol (R09737, EC 2.1.1.201). Catalysed by demethylmenaquinone methyltransferase / 2-methoxy-6-polyprenyl-1,4-benzoquinol methylase: Gmet_1167.
  N-Succinyl-2-L-amino-6-oxoheptanedioate <=> N-Succinyl-LL-2,6-diaminoheptanedioate. N-Succinyl-LL-2,6-diaminoheptanedioate + 2-Oxoglutarate <=> N-Succinyl-2-L-amino-6-oxoheptanedioate + L-Glutamate (R04475, EC 2.6.1.17). Catalysed by acetylornithine/N-succinyldiaminopimelate aminotransferase: argD.
  Phenylacetic acid <=> Phenylacetyl-CoA. ATP + Phenylacetic acid + CoA <=> AMP + Diphosphate + Phenylacetyl-CoA (R02539, EC 6.2.1.30). Catalysed by phenylacetate-CoA ligase: paaK-3 (Gmet_0950), paaK-1 (Gmet_1818), paaK-2 (Gmet_1825).
  2-(1,2-Epoxy-1,2-dihydrophenyl)acetyl-CoA <=> 2-Oxepin-2(3H)-ylideneacetyl-CoA (R09837, EC 5.3.3.18). Catalysed by 2-(1,2-epoxy-1,2-dihydrophenyl)acetyl-CoA isomerase: Gmet_2224.
  3-Oxo-5,6-dehydrosuberyl-CoA <=> 5-Carboxy-2-pentenoyl-CoA. 3-Oxo-5,6-dehydrosuberyl-CoA + CoA <=> 5-Carboxy-2-pentenoyl-CoA + Acetyl-CoA (R09839, EC 2.3.1.223). Catalysed by 2-(1,2-epoxy-1,2-dihydrophenyl)acetyl-CoA isomerase: Gmet_2224.
  5-Carboxy-2-pentenoyl-CoA <=> (3S)-3-Hydroxyadipyl-CoA. 5-Carboxy-2-pentenoyl-CoA + H2O <=> (3S)-3-Hydroxyadipyl-CoA (R06942, EC 4.2.1.17). Catalysed by 3-hydroxyacyl-CoA dehydrogenase / enoyl-CoA hydratase / 3-hydroxybutyryl-CoA epimerase: Gmet_2196.
  (3S)-3-Hydroxyadipyl-CoA <=> 3-Oxoadipyl-CoA. (3S)-3-Hydroxyadipyl-CoA + NAD+ <=> 3-Oxoadipyl-CoA + NADH + H+ (R06941, EC 1.1.1.157, 1.1.1.35). Catalysed by 3-hydroxybutyryl-CoA dehydrogenase: Gmet_1717, Gmet_2072, Gmet_2203, Gmet_2269; 3-hydroxyacyl-CoA dehydrogenase / enoyl-CoA hydratase / 3-hydroxybutyryl-CoA epimerase: Gmet_2196.
  L-Formylkynurenine <=> L-Kynurenine. L-Formylkynurenine + H2O <=> Formate + L-Kynurenine (R01959, EC 3.5.1.9). Catalysed by arylformamidase: Gmet_0042.
  Oxaloacetate <=> L-Aspartate. L-Aspartate + 2-Oxoglutarate <=> Oxaloacetate + L-Glutamate (R00355, EC 2.6.1.1). Catalysed by aspartate aminotransferase: Gmet_0732.
  Coenzyme M 7-mercaptoheptanoylthreonine-phosphate heterodisulfide <=> Coenzyme B + Coenzyme M. Coenzyme B + Coenzyme M + 2 Oxidized ferredoxin <=> Coenzyme M 7-mercaptoheptanoylthreonine-phosphate heterodisulfide + 2 Reduced ferredoxin + 2 H+ (R11931, EC 1.8.7.3). Catalysed by heterodisulfide reductase subunit A2: bamE (Gmet_2084), hdrA (Gmet_3426); heterodisulfide reductase subunit B2: hdrB (Gmet_3425); heterodisulfide reductase subunit C2: hdrC (Gmet_3424).
  Coenzyme M 7-mercaptoheptanoylthreonine-phosphate heterodisulfide <=> Coenzyme B + Coenzyme M. Coenzyme B + Coenzyme M + 2 Coenzyme F420 + 2 Reduced ferredoxin + 2 H+ <=> Coenzyme M 7-mercaptoheptanoylthreonine-phosphate heterodisulfide + 2 Reduced coenzyme F420 + 2 Oxidized ferredoxin (R11928, EC 1.8.98.4). Catalysed by heterodisulfide reductase subunit A2: bamE, hdrA; heterodisulfide reductase subunit B2: hdrB; heterodisulfide reductase subunit C2: hdrC.
  Coenzyme M 7-mercaptoheptanoylthreonine-phosphate heterodisulfide <=> Coenzyme B + Coenzyme M. Coenzyme B + Coenzyme M + 2 Reduced ferredoxin + 2 H+ <=> Coenzyme M 7-mercaptoheptanoylthreonine-phosphate heterodisulfide + 2 Oxidized ferredoxin + 2 Hydrogen (R11943, EC 1.8.98.5). Catalysed by heterodisulfide reductase subunit A2: bamE, hdrA; heterodisulfide reductase subunit B2: hdrB; heterodisulfide reductase subunit C2: hdrC; F420-non-reducing hydrogenase large subunit: mvhL (Gmet_3320); F420-non-reducing hydrogenase iron-sulfur subunit: bamF (Gmet_2083), hdrG (Gmet_3427); F420-non-reducing hydrogenase small subunit: mvhS (Gmet_3319).
  Coenzyme M 7-mercaptoheptanoylthreonine-phosphate heterodisulfide <=> Coenzyme B + Coenzyme M. Coenzyme B + Coenzyme M + 2 Reduced ferredoxin + 2 CO2 + 2 H+ <=> Coenzyme M 7-mercaptoheptanoylthreonine-phosphate heterodisulfide + 2 Oxidized ferredoxin + 2 Formate (R11944, EC 1.8.98.6). Catalysed by formate dehydrogenase (coenzyme F420) beta subunit: hdrD (Gmet_3428); heterodisulfide reductase subunit A2: bamE, hdrA; heterodisulfide reductase subunit B2: hdrB; heterodisulfide reductase subunit C2: hdrC; F420-non-reducing hydrogenase iron-sulfur subunit: bamF, hdrG.
  Anthraniloyl-CoA <=> 2-Methylquinolin-4-ol. Anthraniloyl-CoA + 2 Malonyl-CoA <=> 2-Methylquinolin-4-ol + 3 CO2 + 3 CoA (R12049, EC 2.3.1.-). Catalysed by acyl carrier protein: acpP-2 (Gmet_1602), acpP-1 (Gmet_1689), acpP-4 (Gmet_2339).
  Indoleglycerol phosphate <=> Indole. Indoleglycerol phosphate <=> Indole + D-Glyceraldehyde 3-phosphate (R02340, EC 4.2.1.20). Catalysed by tryptophan synthase alpha chain: trpA; tryptophan synthase beta chain: trpB1; tryptophan synthase beta chain: trpB2.
  Nitrogen <=> Ammonia. 16 ATP + Nitrogen + 8 Reduced ferredoxin + 8 H+ + 16 H2O <=> 16 Orthophosphate + 16 ADP + 8 Oxidized ferredoxin + 2 Ammonia + Hydrogen (R05185, EC 1.18.6.1). Catalysed by nitrogenase molybdenum-iron protein alpha chain: nifD (Gmet_0663); nitrogenase iron protein NifH: nifH (Gmet_0662); nitrogenase molybdenum-iron protein beta chain: nifK (Gmet_0664).
  Hydroxylamine <=> Nitrite. Hydroxylamine + H2O + 4 Ferricytochrome c <=> Nitrite + 4 Ferrocytochrome c + 5 H+ (R10164, EC 1.7.2.6). Catalysed by hydroxylamine dehydrogenase: Gmet_0142.
  Nitric oxide <=> Nitrous oxide. 2 Nitric oxide + 2 Ferrocytochrome c + 2 H+ <=> Nitrous oxide + 2 Ferricytochrome c + H2O (R00294, EC 1.7.2.5). Catalysed by nitric oxide reductase subunit B: norZ (Gmet_3493).
  Acetate <=> Acetyl-CoA. ATP + Acetate + CoA <=> AMP + Diphosphate + Acetyl-CoA (R00235, EC 6.2.1.1). Catalysed by acetyl-CoA synthetase: acsA (Gmet_2340).
  D-Glucose 1-phosphate <=> UDP-glucose. UTP + D-Glucose 1-phosphate <=> Diphosphate + UDP-glucose (R00289, EC 2.7.7.9). Catalysed by UTP--glucose-1-phosphate uridylyltransferase: galU (Gmet_1159).
  O-Phospho-4-hydroxy-L-threonine <=> 2-Amino-3-oxo-4-phosphonooxybutyrate. O-Phospho-4-hydroxy-L-threonine + NAD+ <=> 2-Amino-3-oxo-4-phosphonooxybutyrate + NADH + H+ (R05681, EC 1.1.1.262). Catalysed by 4-hydroxythreonine-4-phosphate dehydrogenase: pdxA (Gmet_3404).
  2-Amino-3-oxo-4-phosphonooxybutyrate <=> 3-Amino-2-oxopropyl phosphate. 2-Amino-3-oxo-4-phosphonooxybutyrate <=> 3-Amino-2-oxopropyl phosphate + CO2 (R07406, EC 1.1.1.262). Catalysed by 4-hydroxythreonine-4-phosphate dehydrogenase: pdxA.
  3-Amino-2-oxopropyl phosphate <=> Pyridoxine phosphate. 3-Amino-2-oxopropyl phosphate + 1-Deoxy-D-xylulose 5-phosphate <=> Pyridoxine phosphate + Orthophosphate + 2 H2O (R05838, EC 2.6.99.2). Catalysed by pyridoxine 5-phosphate synthase: pdxJ (Gmet_1885).
  D-Glyceraldehyde 3-phosphate <=> 3-Phospho-D-glycerate. D-Glyceraldehyde 3-phosphate + NADP+ + H2O <=> 3-Phospho-D-glycerate + NADPH + H+ (R01058, EC 1.2.1.9). Catalysed by glyceraldehyde-3-phosphate dehydrogenase (NADP+): Gmet_0789.
  Thiamin monophosphate <=> Thiamine. Thiamin monophosphate + H2O <=> Thiamine + Orthophosphate (R02135, EC 3.1.3.100). Catalysed by ribosome biogenesis GTPase / thiamine phosphate phosphatase: rsgA (Gmet_0794).
  UDP-N-acetyl-alpha-D-glucosamine <=> UDP-2-acetamido-2,6-dideoxy-beta-L-arabino-hexos-4-ulose. UDP-N-acetyl-alpha-D-glucosamine <=> UDP-2-acetamido-2,6-dideoxy-beta-L-arabino-hexos-4-ulose + H2O (R09697, EC 4.2.1.115). Catalysed by UDP-N-acetylglucosamine 4,6-dehydratase: pseB (Gmet_0458).
  L-Threonine <=> 2-Oxobutanoate. L-Threonine <=> 2-Oxobutanoate + Ammonia (R00996, EC 4.3.1.19). Catalysed by threonine dehydratase: tdcB (Gmet_3072).
  S-Adenosyl-L-homocysteine <=> S-Ribosyl-L-homocysteine. S-Adenosyl-L-homocysteine + H2O <=> S-Ribosyl-L-homocysteine + Adenine (R00194, EC 3.2.2.9). Catalysed by adenosylhomocysteine nucleosidase: Gmet_1274.
  7,8-Dihydroneopterin 3'-triphosphate <=> 6-Pyruvoyltetrahydropterin. 7,8-Dihydroneopterin 3'-triphosphate <=> 6-Pyruvoyltetrahydropterin + Triphosphate (R04286, EC 4.2.3.12). Catalysed by 6-pyruvoyltetrahydropterin/6-carboxytetrahydropterin synthase: queD.
  Ammonia <=> L-Glutamine. ATP + L-Glutamate + Ammonia <=> ADP + Orthophosphate + L-Glutamine (R00253, EC 6.3.1.2). Catalysed by glutamine synthetase: glnA (Gmet_1352).
  (2R)-3-Sulfolactate <=> 3-Sulfopyruvate. (2R)-3-Sulfolactate + NAD+ <=> 3-Sulfopyruvate + NADH + H+ (R07136, EC 1.1.1.37). Catalysed by malate dehydrogenase: mdh.
  D-Glyceraldehyde <=> D-Glycerate. D-Glyceraldehyde + H2O + Oxidized ferredoxin <=> D-Glycerate + H+ + Reduced ferredoxin (R08571, EC 1.2.7.5). Catalysed by aldehyde:ferredoxin oxidoreductase: aorA (Gmet_1045), bamB-2 (Gmet_1802), Gmet_2289.
  D-Glucuronate <=> D-Fructuronate (R01482, EC 5.3.1.12). Catalysed by glucuronate isomerase: Gmet_0451.
  Propanoyl-CoA <=> Propenoyl-CoA. Electron-transferring flavoprotein + Propanoyl-CoA <=> Reduced electron-transferring flavoprotein + Propenoyl-CoA (R04432, EC 1.3.8.1). Catalysed by butyryl-CoA dehydrogenase: Gmet_1715.
  O-Phospho-L-homoserine <=> L-Threonine. O-Phospho-L-homoserine + H2O <=> L-Threonine + Orthophosphate (R01466, EC 4.2.3.1). Catalysed by threonine synthase: thrC (Gmet_1631).
  D-Galacturonate <=> D-Tagaturonate (R01983, EC 5.3.1.12). Catalysed by glucuronate isomerase: Gmet_0451.
  L-Serine <=> Pyruvate. L-Serine <=> Pyruvate + Ammonia (R00220, EC 4.3.1.19). Catalysed by threonine dehydratase: tdcB.
  8-Amino-7-(carboxyamino)nonanoate <=> Dethiobiotin. 8-Amino-7-(carboxyamino)nonanoate + ATP <=> Dethiobiotin + ADP + Orthophosphate (R12934, EC 6.3.3.3). Catalysed by dethiobiotin synthetase: bioD.
  UDP-2-acetamido-3-amino-2,3-dideoxy-alpha-D-glucuronate <=> UDP-2,3-diacetamido-2,3-dideoxy-alpha-D-glucuronate. Acetyl-CoA + UDP-2-acetamido-3-amino-2,3-dideoxy-alpha-D-glucuronate <=> CoA + UDP-2,3-diacetamido-2,3-dideoxy-alpha-D-glucuronate (R10100, EC 2.3.1.201). Catalysed by UDP-2-acetamido-3-amino-2,3-dideoxy-glucuronate N-acetyltransferase: fdtC_fdtA (Gmet_1324).
  Decaprenol phosphate + UDP-N-acetyl-D-glucosamine <=> GlcNAc-pyrophosphoryldecaprenol. UDP-N-acetyl-D-glucosamine + Decaprenol phosphate <=> UMP + GlcNAc-pyrophosphoryldecaprenol (R12075, EC 2.7.8.35). Catalysed by UDP-GlcNAc:undecaprenyl-phosphate/decaprenyl-phosphate GlcNAc-1-phosphate transferase: Gmet_2161.
  1D-myo-Inositol 3-phosphate <=> myo-Inositol. 1D-myo-Inositol 3-phosphate + H2O <=> myo-Inositol + Orthophosphate (R01187, EC 3.1.3.25). Catalysed by myo-inositol-1(or 4)-monophosphatase: hisN (Gmet_0697).
  1-Acyl-sn-glycerol 3-phosphate <=> Phosphatidate. Phosphatidate + CoA <=> 1-Acyl-sn-glycerol 3-phosphate + Acyl-CoA (R02241, EC 2.3.1.51). Catalysed by 1-acyl-sn-glycerol-3-phosphate acyltransferase: Gmet_0363, Gmet_0934.
  (S)-1-Pyrroline-5-carboxylate <=> L-Proline. L-Proline + NAD+ <=> (S)-1-Pyrroline-5-carboxylate + NADH + H+ (R01248, EC 1.5.1.2). Catalysed by pyrroline-5-carboxylate reductase: proC.
  3-Phospho-D-glycerate <=> 3-Phosphonooxypyruvate. 3-Phospho-D-glycerate + NAD+ <=> 3-Phosphonooxypyruvate + NADH + H+ (R01513, EC 1.1.1.95). Catalysed by D-3-phosphoglycerate dehydrogenase / 2-oxoglutarate reductase: serA (Gmet_2378).
  Fe-coproporphyrin III <=> Heme. Fe-coproporphyrin III + 2 S-Adenosyl-L-methionine <=> Heme + 2 CO2 + 2 5'-Deoxyadenosine + 2 L-Methionine (R12002, EC 1.3.98.6). Catalysed by AdoMet-dependent heme synthase: Gmet_0015.
  L-Arogenate <=> L-Phenylalanine. L-Arogenate <=> L-Phenylalanine + H2O + CO2 (R00691, EC 4.2.1.51). Catalysed by chorismate mutase / prephenate dehydratase: pheA.
  UDP-glucuronate <=> UDP-D-xylose. UDP-glucuronate <=> UDP-D-xylose + CO2 (R01384, EC 4.1.1.35). Catalysed by UDP-glucuronate decarboxylase: uxs (Gmet_1431).
  N-Acylsphingosine <=> Glucosylceramide. UDP-glucose + N-Acylsphingosine <=> UDP + Glucosylceramide (R01497, EC 2.4.1.80). Catalysed by ceramide glucosyltransferase: hpnI (Gmet_2815).
  Starch <=> D-Glucose 1-phosphate. Starch + Orthophosphate <=> Amylose + D-Glucose 1-phosphate (R02111, EC 2.4.1.1). Catalysed by glycogen phosphorylase: glgP (Gmet_0940), Gmet_2767, Gmet_3159; 4-alpha-glucanotransferase: malQ (Gmet_2391).
  GDP-4-dehydro-6-deoxy-D-mannose <=> GDP-L-fucose. GDP-L-fucose + NADP+ <=> GDP-4-dehydro-6-deoxy-D-mannose + NADPH + H+ (R05692, EC 1.1.1.271). Catalysed by GDP-L-fucose synthase: fcl (Gmet_1312).
  UDP-N-acetyl-alpha-D-glucosamine <=> UDP-N-acetyl-D-mannosamine (R00420, EC 5.1.3.14). Catalysed by UDP-N-acetylglucosamine 2-epimerase (non-hydrolysing): Gmet_1489, Gmet_1504.
  Hexadecanoic acid <=> Palmitoyl-CoA. ATP + Hexadecanoic acid + CoA <=> AMP + Palmitoyl-CoA + Diphosphate (R01280, EC 6.2.1.3). Catalysed by long-chain-fatty-acid---CoA ligase: Gmet_1469, Gmet_1613, Gmet_2229, Gmet_2246.
  Ubiquinone + NADH + H+ => Ubiquinol + NAD+. Ubiquinone + NADH + H+ + 4 H+ <=> Ubiquinol + NAD+ + 4 H+ (R11945, EC 7.1.1.2). Catalysed by NADH-quinone oxidoreductase subunit A: nuoA-2 (Gmet_0152), nuoA-1 (Gmet_3355); NADH-quinone oxidoreductase subunit B: nuoB (Gmet_3354); NADH-quinone oxidoreductase subunit C: nuoC (Gmet_3353); NADH-quinone oxidoreductase subunit D: nuoD (Gmet_3352); NADH-quinone oxidoreductase subunit E: nuoE-2 (Gmet_0154), bamG (Gmet_2081), nuoE-1 (Gmet_3351); NADH-quinone oxidoreductase subunit F: nuoF-2 (Gmet_0157), bamH (Gmet_2080), nuoF-1 (Gmet_3350); NADH-quinone oxidoreductase subunit G: nuoG-2 (Gmet_0159), nuoG-1 (Gmet_3349); NADH-quinone oxidoreductase subunit H: nuoH-2 (Gmet_0161), nuoH-1 (Gmet_3348); NADH-quinone oxidoreductase subunit I: nuoI-2 (Gmet_0163), nuoI-1 (Gmet_3347); NADH-quinone oxidoreductase subunit J: nuoJ-2 (Gmet_0165), nuoJ-1 (Gmet_3346); NADH-quinone oxidoreductase subunit K: nuoK-2 (Gmet_0167), nuoK-1 (Gmet_3345); NADH-quinone oxidoreductase subunit L: nuoL-2 (Gmet_0168), nuoL-1 (Gmet_3344); NADH-quinone oxidoreductase subunit M: nuoM-2 (Gmet_0171), nuoM-1 (Gmet_3343); NADH-quinone oxidoreductase subunit N: nuoN-2 (Gmet_0172), nuoN-1 (Gmet_3342); bidirectional [NiFe] hydrogenase diaphorase subunit: hoxE (Gmet_1109); bidirectional [NiFe] hydrogenase diaphorase subunit: hoxF (Gmet_1110); bidirectional [NiFe] hydrogenase diaphorase subunit: hoxU (Gmet_1111), bamI (Gmet_2079); NADH-quinone oxidoreductase subunit B/C/D: nuoBCD (Gmet_0153).
  D-Ribose 5-phosphate <=> 5-Phospho-alpha-D-ribose 1-diphosphate. ATP + D-Ribose 5-phosphate <=> AMP + 5-Phospho-alpha-D-ribose 1-diphosphate (R01049, EC 2.7.6.1). Catalysed by ribose-phosphate pyrophosphokinase: prsA (Gmet_2848).
  Plastoquinol + Oxidized plastocyanin => Plastoquinone + Reduced plastocyanin. Plastoquinol + 2 Oxidized plastocyanin + 2 H+ <=> Plastoquinone + 2 Reduced plastocyanin + 4 H+ (R03817, EC 7.1.1.6). Catalysed by cytochrome b6-f complex iron-sulfur subunit: cbcO (Gmet_0538), cbcV (Gmet_1922), pcmE (Gmet_2121).
  2-Oxoadipate <=> Glutaryl-CoA. 2-Oxoadipate + CoA + NAD+ <=> Glutaryl-CoA + CO2 + NADH + H+ (R01933, EC 1.2.1.-). Catalysed by dihydrolipoyl dehydrogenase: lpdA-2, lpdA-1; 2-oxoglutarate dehydrogenase E2 component (dihydrolipoamide succinyltransferase): sucB.
  6-Deoxy-6-sulfo-D-fructose <=> 6-Deoxy-6-sulfo-D-fructose 1-phosphate. ATP + 6-Deoxy-6-sulfo-D-fructose <=> ADP + 6-Deoxy-6-sulfo-D-fructose 1-phosphate (R10970, EC 2.7.1.184). Catalysed by sulfofructose kinase: Gmet_2812.
  Malonyl-[acyl-carrier protein] + Hexadecanoyl-[acp] <=> 3-Oxostearoyl-[acp]. Hexadecanoyl-[acp] + Malonyl-[acyl-carrier protein] <=> 3-Oxostearoyl-[acp] + Acyl-carrier protein + CO2 (R07762, EC 2.3.1.179, 2.3.1.41). Catalysed by 3-oxoacyl-[acyl-carrier-protein] synthase I: Gmet_0287; 3-oxoacyl-[acyl-carrier-protein] synthase II: fabF-2, fabF-1, Gmet_1696.

Name of this pathway: Metabolic pathways - Geobacter metallireducens
KEGG pathway gme01100
